Nicotinate and nicotinamide metabolism in Bartonella henselae
Subsystem of 38323.36 (emmamglass/Bacterial_Pathogens_GENRE_Database), a genome-scale metabolic model of Bartonella henselae. It holds 12 reactions and 11 genes.
The model file names no subsystems; reactions are grouped by the subsystem or pathway that their identifiers have in BiGG, VMH, KEGG or MetaCyc, so a group may be only a fragment of its pathway.
Gene identifiers with a prefix, such as bhe:BH07410, appear to be sequence matches in KEGG and can belong to other species.

1. NAD diphosphatase (rxn38181_c), EC 3.6.1.22, 3.6.1.9
   H2O + NAD => Nicotinamide ribonucleotide + AMP + 2 H+  (cytosol)
   Genes: bhe:BH07410

2. Atp:Nicotinamide-Nucleotide Adenylyltransferase, Nucleus (rxn35311_c), EC 2.7.7.1, 2.7.7.18
   ATP + Nicotinamide ribonucleotide <=> NAD + PPi  (cytosol)
   Genes: bhe:BH01590 or gdj:Gdia_1083

3. Nicotinamide-D-ribonucleotide amidohydrolase (rxn01669_c), EC 3.5.1.42
   H2O + Nicotinamide ribonucleotide <=> NH3 + Nicotinate ribonucleotide  (cytosol)
   Genes: bhe:BH05810

4. Nicotinate Phosphoribosyltransferase (rxn31946_c), EC 2.4.2.11
   PPi + Nicotinate ribonucleotide <=> PRPP + Niacin  (cytosol)
   Genes: aaxa:NCTC10138_01451 or bhe:BH00910

5. Nicotinamidase (rxn38280_c), EC 3.5.1.19, 3.5.1.4
   Nicotinamide + H2O <=> NH3 + Niacin  (cytosol)
   Genes: bhe:BH11400

6. Deamino-NAD+ nucleotidohydrolase (rxn02154_c), EC 3.6.1.22, 3.6.1.9
   Deamido-NAD + H2O <=> AMP + 2 H+ + Nicotinate ribonucleotide  (cytosol)
   Genes: bhe:BH07410

7. Atp:Nicotinamide-Nucleotide Adenylyltransferase, Nucleus (rxn35310_c), EC 2.7.7.1, 2.7.7.18
   ATP + Nicotinate ribonucleotide => PPi + Deamido-NAD  (cytosol)
   Genes: bhe:BH01590 or gdj:Gdia_1083

8. Nad(+) Synthetase (rxn32216_c), EC 6.3.1.5, 6.3.5.1
   ATP + NH3 + Deamido-NAD => NAD + PPi + AMP + 2 H+  (cytosol)
   Genes: bhe:BH06450

9. Nicotinate D-ribonucleotide phosphohydrolase (rxn02400_c), EC 3.1.3.5
   H2O + Nicotinate ribonucleotide => Nicotinate D-ribonucleoside + Phosphate  (cytosol)
   Genes: bpus:UP12_04735

10. Nicotinamide ribonucleotide phosphohydrolase (rxn30860_c), EC 3.1.3.5
   H2O + Nicotinamide ribonucleotide <=> N-Ribosylnicotinamide + Phosphate  (cytosol)
   Genes: bpus:UP12_04735

11. Rxnbwi-19.X (rxn38696_c), EC 2.7.1.23
   ATP + NAD <=> NADP + ADP + H+  (cytosol)
   Genes: bhe:BH06480

12. Quinolinate Synthase (rxn20661_c), EC 2.5.1.72
   Iminoaspartate + Glycerone-phosphate => Quinolinate + 2 H2O + Phosphate + H+  (cytosol)
   Genes: saga:M5M_19155